One subsystem of EMBL GEMs Prevotella brevis ATCC 19188, a genome-scale metabolic model of Prevotella brevis ATCC 19188: 7 reactions and 5 genes.
The model file names no subsystems; reactions are grouped by the subsystem or pathway that their identifiers have in BiGG, VMH, KEGG or MetaCyc, so a group may be only a fragment of its pathway.

1. Agmatine deaminase, EC 3.5.3.12
   Agmatine + H2O -> H+ + Ammonium + N-Carbamoylputrescine  (cytosol)
   Genes: WP_027454805.1

2. N-carbamoylputrescine amidohydrolase
   2 H+ + 2 H2O + N-Carbamoylputrescine -> Bicarbonate + Ammonium + Putrescine  (cytosol)
   Genes: WP_027454806.1

3. Allantoinase, EC 3.5.2.5
   Allantoin + H2O -> Allantoate + H+  (cytosol)
   Genes: WP_027455812.1

4. Nitrate reductase (Menaquinol-8) (periplasm), EC 1.7.99.4
   Menaquinol 8 [cytosol] + Nitrate [periplasm] -> Menaquinone 8 [cytosol] + H2O [periplasm] + Nitrite [periplasm]

5. Nitrite Reductase (Menaquinole-8, periplasm)
   3 Menaquinol 8 [cytosol] + 2 H+ [periplasm] + Nitrite [periplasm] -> 3 Menaquinone 8 [cytosol] + 2 H2O [periplasm] + Ammonium [periplasm]

6. Nitric oxide reductase (rubredoxin)
   2 H+ + 2 Nitric oxide + 2 Rubredoxin reduced -> H2O + Nitrous oxide + 2 Rubredoxin oxidized  (cytosol)
   Genes: WP_027455945.1 and WP_081778426.1

7. Ureidoglycolate hydrolase, EC 3.5.3.19
   2 H+ + H2O + (-)-Ureidoglycolate -> CO2 + Glyoxylate + 2 Ammonium  (cytosol)

Subsystem: Nitrogen metabolism